# Valine, leucine and isoleucine degradation - Myroides sp. JBRI-B21084
KEGG pathway mcla00280
Organism: Myroides sp. JBRI-B21084 (Prokaryotes > Bacteria > Bacteroidota > Myroides)
Genes are placed on KEGG's reference pathway by orthology. The organism may not use every step.
Class: Metabolism > Amino acid metabolism

Propanoyl-CoA metabolism, propanoyl-CoA => succinyl-CoA (module M00741, partly present)
1. Propanoyl-CoA => (S)-Methylmalonyl-CoA. ATP + Propanoyl-CoA + HCO3- <=> ADP + Orthophosphate + (S)-Methylmalonyl-CoA (R01859, EC 6.4.1.3). Catalysed by propionyl-CoA carboxylase beta subunit: P3875_08935.
2. (S)-Methylmalonyl-CoA <=> (R)-Methylmalonyl-CoA. (R)-Methylmalonyl-CoA <=> (S)-Methylmalonyl-CoA (R02765, EC 5.1.99.1). Catalysed by methylmalonyl-CoA/ethylmalonyl-CoA epimerase: mce (P3875_01315).
3. (R)-Methylmalonyl-CoA <=> Succinyl-CoA (R00833, EC 5.4.99.2). Catalysed by methylmalonyl-CoA mutase: scpA (P3875_00295), P3875_00300.

Further reactions
- L-Leucine <=> 4-Methyl-2-oxopentanoate. L-Leucine + 2-Oxoglutarate <=> 4-Methyl-2-oxopentanoate + L-Glutamate (R01090, EC 2.6.1.42). Catalysed by branched-chain amino acid aminotransferase: P3875_04340, P3875_06010.
- 4-Methyl-2-oxopentanoate + Thiamin diphosphate => 3-Methyl-1-hydroxybutyl-ThPP. 4-Methyl-2-oxopentanoate + Thiamin diphosphate <=> 3-Methyl-1-hydroxybutyl-ThPP + CO2 (R07601, EC 1.2.4.4). Catalysed by 2-oxoisovalerate dehydrogenase E1 component: P3875_07765.
- 3-Methyl-1-hydroxybutyl-ThPP + Enzyme N6-(lipoyl)lysine <=> [Dihydrolipoyllysine-residue (2-methylpropanoyl)transferase] S-(3-methylbutanoyl)dihydrolipoyllysine + Thiamin diphosphate (R07602, EC 1.2.4.4). Catalysed by 2-oxoisovalerate dehydrogenase E1 component: P3875_07765.
- Enzyme N6-(dihydrolipoyl)lysine => Enzyme N6-(lipoyl)lysine. Enzyme N6-(dihydrolipoyl)lysine + NAD+ <=> Enzyme N6-(lipoyl)lysine + NADH + H+ (R07618, EC 1.8.1.4). Catalysed by dihydrolipoyl dehydrogenase: lpdA (P3875_04325), lpdA (P3875_07310).
- 3-Methylcrotonyl-CoA => 3-Methylglutaconyl-CoA. ATP + 3-Methylcrotonyl-CoA + HCO3- <=> ADP + Orthophosphate + 3-Methylglutaconyl-CoA (R04138, EC 6.4.1.4). Catalysed by 3-methylcrotonyl-CoA carboxylase beta subunit: P3875_04000.
- (S)-3-Hydroxy-3-methylglutaryl-CoA => Acetoacetate. (S)-3-Hydroxy-3-methylglutaryl-CoA <=> Acetyl-CoA + Acetoacetate (R01360, EC 4.1.3.4). Catalysed by hydroxymethylglutaryl-CoA lyase: P3875_01565.
- L-Leucine <=> 4-Methyl-2-oxopentanoate. L-Leucine + H2O + NAD+ <=> 4-Methyl-2-oxopentanoate + Ammonia + NADH + H+ (R01088, EC 1.4.1.9). Catalysed by leucine dehydrogenase: P3875_03890.
- 3-Methyl-2-oxobutanoic acid + Thiamin diphosphate => 2-Methyl-1-hydroxypropyl-ThPP. 3-Methyl-2-oxobutanoic acid + Thiamin diphosphate <=> 2-Methyl-1-hydroxypropyl-ThPP + CO2 (R07599, EC 1.2.4.4). Catalysed by 2-oxoisovalerate dehydrogenase E1 component: P3875_07765.
- 2-Methyl-1-hydroxypropyl-ThPP + Enzyme N6-(lipoyl)lysine <=> [Dihydrolipoyllysine-residue (2-methylpropanoyl)transferase] S-(2-methylpropanoyl)dihydrolipoyllysine + Thiamin diphosphate (R07600, EC 1.2.4.4). Catalysed by 2-oxoisovalerate dehydrogenase E1 component: P3875_07765.
- (S)-3-Methyl-2-oxopentanoic acid + Thiamin diphosphate => 2-Methyl-1-hydroxybutyl-ThPP. (S)-3-Methyl-2-oxopentanoic acid + Thiamin diphosphate <=> 2-Methyl-1-hydroxybutyl-ThPP + CO2 (R07603, EC 1.2.4.4). Catalysed by 2-oxoisovalerate dehydrogenase E1 component: P3875_07765.
- Enzyme N6-(lipoyl)lysine + 2-Methyl-1-hydroxybutyl-ThPP => [Dihydrolipoyllysine-residue (2-methylpropanoyl)transferase] S-(2-methylbutanoyl)dihydrolipoyllysine + Thiamin diphosphate. 2-Methyl-1-hydroxybutyl-ThPP + Enzyme N6-(lipoyl)lysine <=> [Dihydrolipoyllysine-residue (2-methylpropanoyl)transferase] S-(2-methylbutanoyl)dihydrolipoyllysine + Thiamin diphosphate (R07604, EC 1.2.4.4). Catalysed by 2-oxoisovalerate dehydrogenase E1 component: P3875_07765.
- 2-Methylacetoacetyl-CoA => Propanoyl-CoA + Acetyl-CoA. Propanoyl-CoA + Acetyl-CoA <=> CoA + 2-Methylacetoacetyl-CoA (R00927, EC 2.3.1.16). Catalysed by acetyl-CoA acyltransferase: P3875_06320.
- Acetyl-CoA <=> Acetoacetyl-CoA. 2 Acetyl-CoA <=> CoA + Acetoacetyl-CoA (R00238, EC 2.3.1.16, 2.3.1.9). Catalysed by acetyl-CoA C-acetyltransferase: P3875_02020; acetyl-CoA acyltransferase: P3875_06320.
- Acetoacetate <=> Acetoacetyl-CoA. Succinyl-CoA + Acetoacetate <=> Succinate + Acetoacetyl-CoA (R00410, EC 2.8.3.5). Catalysed by 3-oxoacid CoA-transferase subunit A: P3875_09945; 3-oxoacid CoA-transferase subunit B: P3875_09950.
- L-Valine <=> 3-Methyl-2-oxobutanoic acid. L-Valine + 2-Oxoglutarate <=> 3-Methyl-2-oxobutanoic acid + L-Glutamate (R01214, EC 2.6.1.42). Catalysed by branched-chain amino acid aminotransferase: P3875_04340, P3875_06010.
- L-Valine <=> 3-Methyl-2-oxobutanoic acid. L-Valine + H2O + NAD+ <=> 3-Methyl-2-oxobutanoic acid + Ammonia + NADH + H+ (R01434, EC 1.4.1.9). Catalysed by leucine dehydrogenase: P3875_03890.
- L-Isoleucine <=> (S)-3-Methyl-2-oxopentanoic acid. L-Isoleucine + 2-Oxoglutarate <=> (S)-3-Methyl-2-oxopentanoic acid + L-Glutamate (R02199, EC 2.6.1.42). Catalysed by branched-chain amino acid aminotransferase: P3875_04340, P3875_06010.
